Cardiolipin Biosynthesis CL(18:1(11Z)/14:0/18:1(11Z)/14:0) (SMP0668737)

Organism: Escherichia coli (strain ATCC 8739 / DSM 1576 / Crooks)
Category: Metabolite Pathway / Metabolic

Description:
Phospholipids are membrane components in E. coli. The major phospholipids of E. coli are phosphatidylethanolamine, phosphatidylglycerol, and cardiolipin. All phospholipids contain sn-glycerol-3-phosphate esterified with fatty acids at the sn-1 and sn-2 positions. The reaction starts from a glycerone phosphate (dihydroxyacetone phosphate) produced in glycolysis. The glycerone phosphate is transformed into an sn-glycerol 3-phosphate (glycerol 3 phosphate) by NADPH-driven glycerol-3-phosphate dehydrogenase. sn-Glycerol 3-phosphate is transformed to a 1-acyl-sn-glycerol 3-phosphate (lysophosphatidic acid). This can be achieved by an sn-glycerol-3-phosphate acyltransferase that interacts either with a long-chain acyl-CoA or with an acyl-[acp]. The 1-acyl-sn-glycerol 3-phosphate is transformed into a 1,2-diacyl-sn-glycerol 3-phosphate (phosphatidic acid) through a 1-acylglycerol-3-phosphate O-acyltransferase. This compound is then converted into a CPD-diacylglycerol through a CTP phosphatidate cytididyltransferase. CPD-diacylglycerol can be transformed either into an L-1-phosphatidylserine or an L-1-phosphatidylglycerol-phosphate through a phosphatidylserine synthase or a phosphatidylglycerophosphate synthase, respectively. The L-1-phosphatidylserine transforms into L-1-phosphatidylethanolamine through a phosphatidylserine decarboxylase. On the other hand, L-1-phosphatidylglycerol-phosphate gets transformed into an L-1-phosphatidyl-glycerol through a phosphatidylglycerophosphatase. These 2 products combine to produce a cardiolipin and an ethanolamine. The L-1 phosphatidyl-glycerol can also interact with cardiolipin synthase resulting in a glycerol and a cardiolipin.

References:
PMID 8041620, PMID 9278503, PMID 16738553, PMID 10074094, PMID 6251087, PMID 6997313, PMID 1557036, PMID 2995358, PMID 2002065, PMID 9205837, PMID 3042771, PMID 7610040, PMID 3003065, PMID 8195097, PMID 9097040, PMID 2846511, PMID 8940025